Pentose phosphate pathway in Lactobacillus helveticus
Subsystem of Lactobacillus helveticus strain D75 (Tjmoutinho/Lactobacillus), a genome-scale metabolic model of Lactobacillus helveticus. It holds 12 reactions and 20 genes.
The model file names no subsystems; reactions are grouped by the subsystem or pathway that their identifiers have in BiGG, VMH, KEGG or MetaCyc, so a group may be only a fragment of its pathway.

1. ATP:D-ribose 5-phosphotransferase (rxn00772_c), EC 2.7.1.15
   ATP + D-Ribose ⇌ ADP + H+ + ribose-5-phosphate  (cytosol)
   Genes: 1587__SBML_DOT2SBML_DOT__peg_._216 or 1587__SBML_DOT2SBML_DOT__peg_._225 or 1587__SBML_DOT2SBML_DOT__peg_._226 or 1587__SBML_DOT2SBML_DOT__peg_._3055 or 1587__SBML_DOT2SBML_DOT__peg_._3447 or 1587__SBML_DOT2SBML_DOT__peg_._471 or 1587__SBML_DOT2SBML_DOT__peg_._786

2. ATP:D-ribose-5-phosphate diphosphotransferase (rxn00770_c), EC 2.7.6.1
   ATP + ribose-5-phosphate ⇌ AMP + H+ + PRPP  (cytosol)
   Genes: 1587__SBML_DOT2SBML_DOT__peg_._1707 or 1587__SBML_DOT2SBML_DOT__peg_._1798

3. ATP:2-dehydro-3-deoxy-D-gluconate 6-phosphotransferase (rxn01123_c), EC 2.7.1.178, 2.7.1.45
   ATP + 2-keto-3-deoxygluconate ⇌ ADP + H+ + 2-Keto-3-deoxy-6-phosphogluconate  (cytosol)
   Genes: 1587__SBML_DOT2SBML_DOT__peg_._3124

4. ATP:(R)-glycerate 2-phosphotransferase (rxn08647_c), EC 2.7.1.-, 2.7.1.165, 2.7.1.31
   ATP + Glycerate ⇌ ADP + H+ + 2-Phospho-D-glycerate  (cytosol)
   Genes: 1587__SBML_DOT2SBML_DOT__peg_._2854

5. Deoxyribokinase (rxn01987_c), EC 2.7.1.15
   ADP + H+ + deoxyribose-5-phosphate ⇌ ATP + Thyminose  (cytosol)
   Genes: 1587__SBML_DOT2SBML_DOT__peg_._216 or 1587__SBML_DOT2SBML_DOT__peg_._225 or 1587__SBML_DOT2SBML_DOT__peg_._226 or 1587__SBML_DOT2SBML_DOT__peg_._3055 or 1587__SBML_DOT2SBML_DOT__peg_._3447 or 1587__SBML_DOT2SBML_DOT__peg_._471 or 1587__SBML_DOT2SBML_DOT__peg_._786

6. ATP:D-Gluconate 6-phosphotransferase (rxn01275_c), EC 2.7.1.12
   ATP + GLCN ⇌ ADP + H+ + 6-Phospho-D-gluconate  (cytosol)
   Genes: 1587__SBML_DOT2SBML_DOT__peg_._1931 or 1587__SBML_DOT2SBML_DOT__peg_._1931

7. 6-Phospho-D-gluconate:NADP+ 2-oxidoreductase (decarboxylating) (rxn01115_c), EC 1.1.1.351, 1.1.1.44
   NADP + 6-Phospho-D-gluconate → NADPH + CO2 + D-Ribulose5-phosphate  (cytosol)
   Genes: 1587__SBML_DOT2SBML_DOT__peg_._306 or 1587__SBML_DOT2SBML_DOT__peg_._308 or 1587__SBML_DOT2SBML_DOT__peg_._309 or 1587__SBML_DOT2SBML_DOT__peg_._3237

8. D-Ribulose-5-phosphate 3-epimerase (rxn01116_c), EC 5.1.3.1
   D-Ribulose5-phosphate ⇌ D-Xylulose5-phosphate  (cytosol)
   Genes: 1587__SBML_DOT2SBML_DOT__peg_._1409

9. D-Xylulose 5-phosphate D-glyceraldehyde-3-phosphate-lyase (adding phosphate; acetyl-phosphate-forming) (rxn01187_c), EC 4.1.2.22, 4.1.2.9
   Phosphate + D-Xylulose5-phosphate → H2O + Glyceraldehyde3-phosphate + Acetylphosphate  (cytosol)
   Genes: 1587__SBML_DOT2SBML_DOT__peg_._490

10. D-ribose-5-phosphate aldose-ketose-isomerase (rxn00777_c), EC 5.3.1.6
   D-Ribulose5-phosphate → ribose-5-phosphate  (cytosol)

11. beta-D-Glucose-6-phosphate:NADP+ 1-oxoreductase (rxn01975_c), EC 1.1.1.49
   NADP + beta-D-Glucose 6-phosphate ⇌ NADPH + H+ + 6-phospho-D-glucono-1-5-lactone  (cytosol)
   Genes: 1587__SBML_DOT2SBML_DOT__peg_._1994

12. 6-Phospho-D-glucono-1,5-lactone lactonohydrolase (rxn01476_c), EC 3.1.1.31
   H2O + 6-phospho-D-glucono-1-5-lactone → H+ + 6-Phospho-D-gluconate  (cytosol)
   Genes: 1587__SBML_DOT2SBML_DOT__peg_._572

Genes: 1587__SBML_DOT2SBML_DOT__peg_._216, 1587__SBML_DOT2SBML_DOT__peg_._225, 1587__SBML_DOT2SBML_DOT__peg_._226, 1587__SBML_DOT2SBML_DOT__peg_._3055, 1587__SBML_DOT2SBML_DOT__peg_._3447, 1587__SBML_DOT2SBML_DOT__peg_._471, 1587__SBML_DOT2SBML_DOT__peg_._786, 1587__SBML_DOT2SBML_DOT__peg_._3124, 1587__SBML_DOT2SBML_DOT__peg_._1409, 1587__SBML_DOT2SBML_DOT__peg_._2854, 1587__SBML_DOT2SBML_DOT__peg_._572, 1587__SBML_DOT2SBML_DOT__peg_._1707, 1587__SBML_DOT2SBML_DOT__peg_._1798, 1587__SBML_DOT2SBML_DOT__peg_._306, 1587__SBML_DOT2SBML_DOT__peg_._308, 1587__SBML_DOT2SBML_DOT__peg_._309, 1587__SBML_DOT2SBML_DOT__peg_._3237, 1587__SBML_DOT2SBML_DOT__peg_._490, 1587__SBML_DOT2SBML_DOT__peg_._1931, 1587__SBML_DOT2SBML_DOT__peg_._1994